Gut microbiome atlas model msp_0905c: Nitrotoluene degradation
Organism: Treponema succinifaciens (metagenomic species pangenome msp_0905c)
3 reactions.
The model file names no subsystems; reactions are grouped by the subsystem or pathway that their identifiers have in BiGG, VMH, KEGG or MetaCyc, so a group may be only a fragment of its pathway.

reaction | equation | compartment | EC | gene rule | PMID
rxn07804 | 2 NADPH + 2 H+ + Trinitrotoluene -> H2O + 2 NADP + 4-Hydroxylamino-2,6-dinitrotoluene | cytosol | 1.-.-.- | - | -
rxn07807 | 2 NADH + 2 H+ + Trinitrotoluene -> H2O + 2 NAD + 4-Hydroxylamino-2,6-dinitrotoluene | cytosol | 1.-.-.- | - | -
rxn07832 | 2 NADH + 2 H+ + Trinitrotoluene <-> H2O + 2 NAD + 2-Hydroxylamino-4,6-dinitrotoluene | cytosol | 1.-.-.- | - | -